bile acids 3-O-epimerization in an organism or community that the file does not name
Subsystem of filtered-Reactions.tbl (DriesClose/Validation-PaRMMoSaHN), a genome-scale metabolic model of an organism or community that the file does not name. It holds 8 reactions and 2 genes.

reaction | equation | compartment | EC | gene rule | PMID
rxn02890_c0: 3alpha-Hydroxy-5beta-cholanate:NAD+ oxidoreductase | NAD + Lithocholate <-> H+ + NADH + 3-Oxo-5beta-cholanate | cytosol | 1.1.1.52 | MAHDIM_05655 | -
rxn41954_c0: 3beta-hydroxycholanate 3-dehydrogenase (NAD+) forming isoLCA | NAD + Isolithocholate <-> H+ + NADH + 3-Oxo-5beta-cholanate | cytosol | 1.1.1.357 | MAHDIM_04720 | -
rxn21854_c0: 3,7,12-trioxo-5beta-cholanate dehydrogenase | NAD + Cholate <-> H+ + NADH + (5beta,7alpha,12alpha)-7,12-dihydroxy-3-oxocholan-24-oate | cytosol | 1.1.1.52 | MAHDIM_05655 | -
rxn21855_c0: 3beta-hydroxysteroid dehydrogenase | H+ + NADH + (5beta,7alpha,12alpha)-7,12-dihydroxy-3-oxocholan-24-oate <-> NAD + (3beta,5beta,7alpha,12alpha)-3,7,12-trihydroxycholan-24-oate | cytosol | 1.1.1.391 | MAHDIM_04720 | -
rxn42927_c0: 3beta-hydroxycholanate 3-dehydrogenase (NAD+) forming isoDCA | NAD + 3beta,12alpha-dihydroxy-5beta-cholan-24-oate <-> H+ + NADH + (5beta,12alpha)-12-hydroxy-3-oxocholan-24-oate | cytosol | 1.1.1.357 | MAHDIM_04720 | -
rxn45097_c0: 3alpha-hydroxycholanate dehydrogenase (NAD+) utilizing DCA | NAD + Deoxycholate <-> H+ + NADH + (5beta,12alpha)-12-hydroxy-3-oxocholan-24-oate | cytosol | - | MAHDIM_05655 | -
rxn90075_c0: 3-alpha hydroxysteroid dehydrogenase, NAD+ dependent | NAD [cytosol] + Cholate [extracellular space] <-> H+ [cytosol] + NADH [cytosol] + (5beta,7alpha,12alpha)-7,12-dihydroxy-3-oxocholan-24-oate [extracellular space] | several | 1.1.1.52 | MAHDIM_05655 | -
rxn90076_c0: 3-beta hydroxysteroid dehydrogenase, NAD+ dependent | H+ [cytosol] + NADH [cytosol] + (5beta,7alpha,12alpha)-7,12-dihydroxy-3-oxocholan-24-oate [extracellular space] <-> NAD [cytosol] + (3beta,5beta,7alpha,12alpha)-3,7,12-trihydroxycholan-24-oate [extracellular space] | several | 1.1.1.391 | MAHDIM_04720 | -

Genes: MAHDIM_05655, MAHDIM_04720